AGORA2 Brachyspira pilosicoli P43 6 78: Propanoate metabolism
Organism: Brachyspira pilosicoli P43 6 78
7 reactions and 15 genes.

1. 2-Hydroxybutyrate:NAD+ Oxidoreductase (2HBO), EC 1.1.1.27
   2-Hydroxybutyrate + Nicotinamide adenine dinucleotide <-> 2-Oxobutanoate + proton + Nicotinamide adenine dinucleotide - reduced  (cytosol)
   Genes: BPP43_RS06585 or WP_015274164.1 or BPP43_RS03355 or BPP43_RS00265
   Rhea 36374; KEGG R01000; MetaNetX MNXR94796

2. Acetoacetyl Coenzyme A:Acetate Coa-Transferase (AACOAT), EC 6.2.1.16
   Acetoacetate + ATP + Coenzyme A -> Acetoacetyl-CoA + AMP + Diphosphate  (cytosol)
   Genes: unknown gene and (WP_015274860.1 or BPP43_RS04575 or BPP43_RS10020 or BPP43_RS11220)
   Rhea 16120; KEGG R01357; MetaNetX MNXR95136

3. ATP:branched-chain-fatty-acid 1-phosphotransferase (BFAPT)
   ATP + proton + Isobutyrate, 2-Methylpropanoate <-> 2-Methylpropanoyl phosphate + ADP  (cytosol)
   Genes: WP_015274833.1

4. 3-Oxopropanoate:NADP+ oxidoreductase (decarboxylating, CoA-acetylating) (MMSAD5)
   Coenzyme A + 3-oxopropanoate + Nicotinamide adenine dinucleotide phosphate <-> proton + Malonyl-CoA + Nicotinamide adenine dinucleotide phosphate - reduced  (cytosol)
   Genes: WP_013244111.1 or BPP43_RS08665
   MetaNetX MNXR8994

5. Malonyl CoA pyruvate carboxytransferase (MALCOAPYRCT)
   Malonyl-CoA + Pyruvate <-> Acetyl-CoA + Oxaloacetate  (cytosol)
   Genes: WP_015274053.1 or BPP43_RS02375
   MetaNetX MNXR14578

6. S 2 Methyl 3 oxopropanoyl CoA pyruvate carboxyltransferase (PYRCT)
   (S)-methylmalonyl-CoA(5-) + Pyruvate <-> Oxaloacetate + Propanoyl-CoA  (cytosol)
   Genes: BPP43_RS02375 or WP_015274053.1
   MetaNetX MNXR84576

7. Phosphate acetyltransferase (PTA2), EC 2.3.1.8
   hydrogenphosphate + Propanoyl-CoA -> Coenzyme A + Propanoyl phosphate  (cytosol)
   Genes: BPP43_RS03910 or WP_013245105.1
   MetaNetX MNXR4501